One subsystem of blankName (saracardoso/Metabolic_Models), a genome-scale metabolic model of Homo sapiens: 12 reactions and 6 genes.

- H+ + myristoyl-CoA + NADPH + O2 → (9E)-tetradecenoyl-CoA + 2 H2O + NADP+ in the cytosol. MAR02281 (EC 1.14.19.1), encoded by SCD or SCD5. Closed in the default model.
- H+ + myristoyl-CoA + NADPH + O2 → (7Z)-tetradecenoyl-CoA + 2 H2O + NADP+ in the cytosol. MAR02282 (EC 1.14.19.1), encoded by SCD or SCD5. Closed in the default model.
- H+ + myristoyl-CoA + NADPH + O2 → 5-tetradecenoyl-CoA + 2 H2O + NADP+ in the cytosol. MAR02284 (EC 1.14.19.1), encoded by SCD or SCD5. Closed in the default model.
- H+ + NADPH + O2 + palmitoyl-CoA → 2 H2O + NADP+ + palmitoleoyl-CoA in the cytosol. MAR02286 (EC 1.14.19.1), encoded by SCD or SCD5. Closed in the default model.
- H+ + NADPH + O2 + palmitoyl-CoA → 7-hexadecenoyl-CoA + 2 H2O + NADP+ in the cytosol. MAR02287 (EC 1.14.19.1), encoded by SCD or SCD5. Closed in the default model.
- H+ + NADPH + O2 + stearoyl-CoA → (13Z)-octadecenoyl-CoA + 2 H2O + NADP+ in the cytosol. MAR02292 (EC 1.14.19.1), encoded by SCD or SCD5. Closed in the default model.
- H+ + NADPH + O2 + stearoyl-CoA → cis-vaccenoyl-CoA + 2 H2O + NADP+ in the cytosol. MAR02293 (EC 1.14.19.1), encoded by SCD or SCD5. Closed in the default model.
- H+ + NADPH + O2 + stearoyl-CoA → 2 H2O + NADP+ + oleoyl-CoA in the cytosol. MAR02294 (EC 1.14.19.1), encoded by SCD or SCD5 or FADS6. Closed in the default model.
- H+ + NADPH + O2 + oleoyl-CoA → (6Z,9Z)-octadecadienoyl-CoA + 2 H2O + NADP+ in the cytosol. MAR02359 (EC 1.14.19.-), encoded by FADS2 or FADS1 or FADS3.
- H+ + NADPH + O2 + stearoyl-CoA → (9E)-octadecenoyl-CoA + 2 H2O + NADP+ in the cytosol. MAR02295 (EC 1.14.19.1), encoded by SCD or SCD5. Closed in the default model.
- H+ + NADPH + O2 + stearoyl-CoA → (7Z)-octadecenoyl-CoA + 2 H2O + NADP+ in the cytosol. MAR02296 (EC 1.14.19.1), encoded by SCD or SCD5.
- (8Z,11Z)-eicosadienoyl-CoA + H+ + NADPH + O2 → (5Z,8Z,11Z)-eicosatrienoyl-CoA + 2 H2O + NADP+ in the cytosol. MAR02365 (EC 1.14.19.-), encoded by FADS2 or FADS1 or FADS3.

Subsystem: Fatty acid desaturation (even-chain)